One subsystem of AGORA2 Salmonella enterica subsp enterica serovar Enteritidis str CDC 2010K 1566, a genome-scale metabolic model of Salmonella enterica subsp enterica serovar Enteritidis str CDC 2010K 1566, version 2.01: 5 reactions and 6 genes.

- L-Carnitinyl-CoA <-> crotonobetainyl-CoA + Water in the cytosol. Carnityl-CoA dehydratse (EC 4.2.1.149), encoded by SEEE1566_RS37835. MetaNetX MNXR20191.
- 2,3-Dihydroxybenzoate + ATP + proton -> (2,3-Dihydroxybenzoyl)adenylate + Diphosphate in the cytosol. 2,3-dihydroxybenzoate adenylate synthase (EC 2.7.7.58), encoded by SEEE1566_RS30545. MetaNetX MNXR1543.
- Nicotinamide adenine dinucleotide phosphate + Protein dithiol <-> proton + Nicotinamide adenine dinucleotide phosphate - reduced + Protein disulfide in the cytosol. NADPH protein-disulfide oxidoreductase, encoded by SEEE1566_RS32545. MetaNetX MNXR7442.
- Ubiquinone-8 + Tricarballylate -> cis-Aconitate + Ubiquinol-8 in the cytosol. Tricarballylate oxidase, encoded by SEEE1566_RS31020 and SEEE1566_RS31025. MetaNetX MNXR80843.
- Water + Peptide-L-methionine + Oxidized thioredoxin <-> Peptide-L-methionine (R)-S-oxide + Reduced thioredoxin in the cytosol. Peptide-methionine thioredoxin-disulfide S-oxidoreductase, encoded by SEEE1566_RS43750. MetaNetX MNXR85179.

Genes: SEEE1566_RS37835, SEEE1566_RS30545, SEEE1566_RS32545, SEEE1566_RS31020, SEEE1566_RS31025, SEEE1566_RS43750

Subsystem: Others